SRR9274988.asm1 (Gibbons-Lab/2021_microbiome_course_data): Valine, leucine and isoleucine degradation
Organism: an organism or community that the file does not name
5 reactions and 4 genes.
The model file names no subsystems; reactions are grouped by the subsystem or pathway that their identifiers have in BiGG, VMH, KEGG or MetaCyc, so a group may be only a fragment of its pathway.

reaction | equation | compartment | EC | gene rule | PMID
MCCC: Methylcrotonoyl-CoA carboxylase | 3-Methylbut-2-enoyl-CoA + ATP + Bicarbonate -> 3-Methylglutaconyl-CoA + ADP + H+ + Phosphate | cytosol | 6.4.1.4 | k141_63_8 or (k141_63_7 and k141_63_8) | -
MGCH: Methylglutaconyl-CoA hydratase | 3-Methylglutaconyl-CoA + H2O <-> Hydroxymethylglutaryl CoA | cytosol | 4.2.1.18 | - | -
OIVD1r: 2-oxoisovalerate dehydrogenase (acylating; 4-methyl-2-oxopentaoate) | 4-Methyl-2-oxopentanoate + Coenzyme A + Nicotinamide adenine dinucleotide <-> CO2 + Isovaleryl-CoA + Nicotinamide adenine dinucleotide - reduced | cytosol | 1.2.1.25 | k141_21_13 or k141_34_10 | -
OIVD2: 2-oxoisovalerate dehydrogenase (acylating; 3-methyl-2-oxobutanoate) | 3-Methyl-2-oxobutanoate + Coenzyme A + Nicotinamide adenine dinucleotide -> CO2 + Isobutyryl-CoA + Nicotinamide adenine dinucleotide - reduced | cytosol | 1.2.1.25 | k141_21_13 or k141_34_10 | -
OIVD3: 2-oxoisovalerate dehydrogenase (acylating; 3-methyl-2-oxopentanoate) | (S)-3-Methyl-2-oxopentanoate + Coenzyme A + Nicotinamide adenine dinucleotide -> 2-Methylbutanoyl-CoA + CO2 + Nicotinamide adenine dinucleotide - reduced | cytosol | 1.2.1.25 | k141_21_13 or k141_34_10 | -